Pantothenate and CoA biosynthesis - Erysipelothrix rhusiopathiae SY1027
KEGG pathway ers00770
Organism: Erysipelothrix rhusiopathiae SY1027 (Prokaryotes > Bacteria > other Bacillota > Erysipelothrix)
Derived from the reference map by orthology, which does not show that the pathway is active here.
Only part of this genome's gene assignments is listed here.
Class: Metabolism > Metabolism of cofactors and vitamins

[Reactions]
- (R)-4'-Phosphopantothenoyl-L-cysteine => Pantetheine 4'-phosphate. (R)-4'-Phosphopantothenoyl-L-cysteine <=> Pantetheine 4'-phosphate + CO2 (R03269, EC 4.1.1.36). Catalysed by phosphopantothenoylcysteine decarboxylase: K210_07765.
- Pantetheine 4'-phosphate <=> Dephospho-CoA. ATP + Pantetheine 4'-phosphate <=> Diphosphate + Dephospho-CoA (R03035, EC 2.7.7.3). Catalysed by pantetheine-phosphate adenylyltransferase: K210_03675.
- 3-Aminopropanal => beta-Alanine. 3-Aminopropanal + NAD+ + H2O <=> beta-Alanine + NADH + H+ (R00904, EC 1.2.1.3). Catalysed by aldehyde dehydrogenase (NAD+): K210_06850.

[Modules complete in this genome]
- Coenzyme A biosynthesis, pantothenate => CoA (M00120)
